# De Novo Triacylglycerol Biosynthesis TG(8:0/i-20:0/i-20:0) (SMP0037774, PW038677)

Organism: Homo sapiens
Category: Metabolic

## Summary
A triglyceride (TG, triacylglycerol, TAG, or triacylglyceride) is an ester derived from glycerol and three fatty acids. Triglycerides are the main constituents of body fat in humans and other animals, as well as vegetable fat. They are also present in the blood to enable the bidirectional transference of adipose fat and blood glucose from the liver, and are a major component of human skin oils. (Wikipedia) De novo biosynthesis of triglycerides is also known as the phosphatidic acid pathway, and it is mainly associated with the liver and adipose tissue. All membrane-localized enzymes are coloured dark green in the image. First, dihydroxyacetone phosphate (or glycerone phosphate) from glycolysis is used by the cytosolic enzyme glycerol-3-phosphate dehydrogenase [NAD(+)] to synthesize sn-glycerol 3-phosphate. Second, the mitochondrial outer membrane enzyme glycerol-3-phosphate acyltransferase esterifies an acyl-group to the sn-1 position of sn-glycerol 3-phosphate to form 1-acyl-sn-glycerol 3-phosphate (lysophosphatidic acid or LPA). The next three steps are localized to the endoplasmic reticulum membrane. The enzyme 1-acyl-sn-glycerol-3-phosphate acyltransferase converts LPA into phosphatidic acid (1,2-diacyl-sn-glycerol 3-phosphate) by esterifying an acyl-group to the sn-2 position of the glycerol backbone. Next, magnesium-dependent phosphatidate phosphatase catalyzes the conversion of phosphatidic acid into diacylglycerol. Last, the enzyme diacylglycerol O-acyltransferase synthesizes triacylglycerol from diacylglycerol and a fatty acyl-CoA.

## Proteins
Glycerol-3-phosphate acyltransferase 1, mitochondrial (GPAM, Q9HCL2); Glycerol-3-phosphate dehydrogenase [NAD(+)], cytoplasmic (GPD1, P21695); 1-acyl-sn-glycerol-3-phosphate acyltransferase alpha (AGPAT1, Q99943); Diacylglycerol O-acyltransferase 1 (DGAT1, O75907); Phosphatidate phosphatase LPIN1 (LPIN1, Q14693)

## Metabolites
Coenzyme A; DG(8:0/i-20:0/0:0); Dihydroxyacetone phosphate; Glycerol 3-phosphate; Hydrogen Ion; Isoeicosanoyl-CoA; LPA(8:0/0:0); NAD; NADH; Octanoyl-CoA; PA(8:0/i-20:0); Phosphate; TG(8:0/i-20:0/i-20:0); Water

## Reactions
1. NADH + Dihydroxyacetone phosphate + Hydrogen Ion => NAD + Glycerol 3-phosphate; enzyme: Glycerol-3-phosphate dehydrogenase [NAD(+)], cytoplasmic (GPD1)
2. Octanoyl-CoA + Glycerol 3-phosphate => Coenzyme A + LPA(8:0/0:0); enzyme: Glycerol-3-phosphate acyltransferase 1, mitochondrial (GPAM)
3. LPA(8:0/0:0) + Isoeicosanoyl-CoA => Coenzyme A + PA(8:0/i-20:0); enzyme: 1-acyl-sn-glycerol-3-phosphate acyltransferase alpha (AGPAT1)
4. PA(8:0/i-20:0) + Water => DG(8:0/i-20:0/0:0) + Phosphate; enzyme: Phosphatidate phosphatase LPIN1 (LPIN1)
5. DG(8:0/i-20:0/0:0) + Isoeicosanoyl-CoA => Coenzyme A + TG(8:0/i-20:0/i-20:0); enzyme: Diacylglycerol O-acyltransferase 1 (DGAT1)

## Linked pathways
Glycolysis via Dihydroxyacetone phosphate

## References
PMID 18238778, PMID 21873652, PMID 16214399, PMID 8944226, PMID 24549054, PMID 7772607, PMID 14702039, PMID 17974005